Fructose and mannose metabolism in Pseudomonas putida KT2440
Subsystem of RA5 (SystemsBioinformatics/pub-data), a genome-scale metabolic model of Pseudomonas putida KT2440. It holds 17 reactions and 21 genes.

reaction | equation | compartment | EC | gene rule | PMID
D-mannose 6-phosphate 1,6-phosphomutase | D-Mannose 6-phosphate <-> D-Mannose 1-phosphate | system | 5.4.2.8 | PP_5288 or PP_1777 | -
GTP:alpha-D-mannose-1-phosphate guanylyltransferase | GTP + D-Mannose 1-phosphate <-> Diphosphate + GDP-mannose | system | 2.7.7.13 | PP_1277 or PP_1776 | -
GDP-D-mannose:NAD+ 6-oxidoreductase | H2O + 2 NAD+ + GDP-mannose -> 2 NADH + 2 H+ + GDP-D-mannuronate | system | 1.1.1.132 | PP_1288 | -
GDP-alpha-D-mannose 4,6-hydro-lyase (GDP-4-dehydro-alpha-D-rhamnose-forming); | GDP-mannose <-> H2O + GDP-4-dehydro-6-deoxy-D-mannose | system | 4.2.1.47 | PP_1799 | -
GDP-6-deoxy-D-mannose:NAD+ 4-oxidoreductase | NAD+ + GDP-6-deoxy-D-mannose <-> NADH + H+ + GDP-4-dehydro-6-deoxy-D-mannose | system | 1.1.1.187, 1.1.1.281 | PP_1803 or PP_1785 or PP_1800 | -
GDP-6-deoxy-D-mannose:NADP+ 4-oxidoreductase | NADP+ + GDP-6-deoxy-D-mannose <-> NADPH + H+ + GDP-4-dehydro-6-deoxy-D-mannose | system | 1.1.1.187, 1.1.1.281 | PP_1803 or PP_1785 or PP_1800 | -
D-mannose-6-phosphate aldose-ketose-isomerase | D-Mannose 6-phosphate <-> beta-D-Fructose 6-phosphate | system | 5.3.1.8 | PP_1277 or PP_1776 | -
D-Mannitol-1-phosphate:NAD+ 5-oxidoreductase | NAD+ + D-Mannitol 1-phosphate <-> NADH + H+ + beta-D-Fructose 6-phosphate | system | 1.1.1.17 | PP_2052 | -
D-sorbitol-6-phosphate:NAD 2-oxidoreductase | NAD+ + Sorbitol 6-phosphate <-> NADH + H+ + beta-D-Fructose 6-phosphate | system | 1.1.1.140 | PP_2881 | -
L-Fuculose-1-phosphate lactaldehyde-lyase | L-Fuculose 1-phosphate <-> Glycerone phosphate + (S)-Lactaldehyde | system | 4.1.2.17 | PP_2037 | -
D-fructose 1-phosphate D-glyceraldehyde-3-phosphate-lyase | D-Fructose 1-phosphate <-> Glycerone phosphate + D-Glyceraldehyde | system | 4.1.2.13 | PP_4960 | -
protein-N(pi)-phosphohistidine:D-fructose 1-phosphotransferase | D-Fructose + Protein N(pi)-phospho-L-histidine <-> Protein histidine + D-Fructose 1-phosphate | system | 2.7.1.202 | PP_0793 or PP_0795 | -
ATP:D-fructose-1-phosphate 6-phosphotransferase | ATP + D-Fructose 1-phosphate -> ADP + beta-D-Fructose 1,6-bisphosphate | system | 2.7.1.56 | PP_0794 | -
L-fuconate hydro-lyase | L-Fuconate <-> H2O + 2-Dehydro-3-deoxy-L-fuconate | system | 4.2.1.68 | PP_2831 | -
R10690 | NAD+ + 2-Dehydro-3-deoxy-L-fuconate <-> NADH + H+ + 2,4-Diketo-3-deoxy-L-fuconate | system | 1.1.1.- | PP_1953 or PP_1274 | -
Poly(beta-D-mannuronate) C5-epimerase | (beta-D-Mannuronate)n -> (Alginate)n | system | 5.1.3.37 | PP_1283 | -
L-fucose:NAD+ 1-oxidoreductase | NAD+ + 6-Deoxy-L-galactose <-> NADH + H+ + L-Fucono-1,5-lactone | system | 1.1.1.122 | PP_4932 | -